One subsystem of The Consensus Genome-Scale Metabolic Model of Yeast (hongzhonglu/digital_cell_course), a genome-scale metabolic model of Saccharomyces cerevisiae S288C: 14 reactions and 12 genes.

- hydrogen cyanide + thiosulfate ⇌ 2 H+ + sulphite + thiocyanate in the mitochondrion. thiosulfate:cyanide sulfurtranserase (EC 2.8.1.1, 2.8.1.-), encoded by TUM1 [YOR251C] or RDL1 [YOR285W] or RDL2 [YOR286W]. added after new annotation (PR #142) | MetaNetX ID curated (PR #220) | model.S(606,3687) curated (PR #222)
- H2O + NAD + hypotaurine → H+ + NADH + taurine in the cytoplasm. hypotaurine:NAD+ oxidoreductase (EC 1.8.1.3), no gene assigned. added after the Biolog update (PR #149); rhea:17385;cysteamine S-phosphate_P Source
- 2-oxoglutarate + oxygen + taurine → aminoacetaldehyde + CO2 + H+ + succinate + sulphite in the cytoplasm. taurine dioxygenase (EC 1.14.11.-), encoded by JLP1 [YLL057C]. PMID 10482536.
- 2-oxoglutarate + oxygen + alkanesulfonate ⇌ aminoacetaldehyde + CO2 + succinate + sulphite in the cytoplasm. alkanesulfonate dioxygenase, encoded by JLP1 [YLL057C]. Sulfur volatiles curation (PR #296)
- 4 H+ + 3 NADPH + sulphite → 3 H2O + hydrogen sulfide + 3 NADP(+) in the cytoplasm. sulfite reductase (NADPH2) (EC 1.8.1.2), encoded by MET10 [YFR030W] and MET5 [YJR137C]. model.S(601,786) curated (PR #222)
- hydrogen sulfide + 2 oxygen → H+ + sulphate in the cytoplasm. Hydrogen sulfide oxidation, no gene assigned. added after the Biolog update (PR #149); general sulfur metabolism_S Source
- ADP + H+ + sulphate → 5'-adenylyl sulfate + phosphate in the cytoplasm. sulfate adenylyltransferase (ADP) (EC 2.7.7.5, 2.7.7.53), encoded by APA1 [YCL050C]. PMID 2556364.
- 5'-adenylyl sulfate + ATP → 3'-phospho-5'-adenylyl sulfate + ADP + H+ in the cytoplasm. adenylyl-sulfate kinase (EC 2.7.1.25), encoded by MET14 [YKL001C]. PMID 1654509.
- 3'-phospho-5'-adenylyl sulfate + TRX1 → adenosine 3',5'-bismonophosphate + H+ + sulphite + TRX1 disulphide in the cytoplasm. phosphoadenylyl-sulfate reductase (thioredoxin) (EC 1.8.4.8), encoded by (TRX2 [YGR209C] and MET16 [YPR167C]) or (TRX1 [YLR043C] and MET16 [YPR167C]). PMID 2203779. model.S(601,680) curated (PR #222)
- adenosine 3',5'-bismonophosphate + H2O → AMP + phosphate in the cytoplasm. 3',5'-bisphosphate nucleotidase (EC 3.1.3.7), encoded by MET22 [YOL064C]. PMID 7809627.
- TRX1 + 3-mercaptopyruvate ⇌ hydrogen sulfide + pyruvate + TRX1 disulphide in the cytoplasm. 3-mercaptopyruvate sulfurtransferase (EC 2.8.1.2), encoded by TUM1 [YOR251C]. Sulfur volatiles curation (PR #296)
- H2O + trithionate ⇌ sulphate + thiosulfate in the cytoplasm. trithionate thiosulfohydrolase (EC 3.12.1.1), no gene assigned. Sulfur volatiles curation (PR #296)
- FMNH2 + oxygen + 2-hydroxyethane-1-sulfonate → FMN + glycolaldehyde + 2 H+ + H2O + sulphite in the cytoplasm. FMNH2-dependent alkanesulfonate monooxygenase (EC 1.14.14.5), no gene assigned. added after the Biolog update (PR #149); rhea:29715;2-hydroxyethane-1-sulfonate_S Source | model.S(601,3793) curated (PR #222)
- 2-oxoglutarate + L-cysteine ⇌ L-glutamate + 3-mercaptopyruvate in the cytoplasm. L-cysteine:2-oxoglutarate aminotransferase (EC 2.6.1.1), no gene assigned. Sulfur volatiles curation (PR #296)

Genes: MET22, MET14, TRX2, MET16, TRX1, APA1, MET10, MET5, JLP1, TUM1, RDL1, RDL2

Subsystem: Sulfur metabolism